Drug metabolism in Lactobacillus jensenii 1153
Subsystem of AGORA2 Lactobacillus jensenii 1153, a genome-scale metabolic model of Lactobacillus jensenii 1153, version 2.01. It holds 4 reactions and 3 genes.
Reactions are grouped by the subsystem they have in other AGORA2 strains.

- Chloramphenicol + H+ + NADPH ⇌ H2O + NADP+ + Nitrosochloramphenicol in the cytoplasm. Chloramphenicol Microbiota nitroreduction, encoded by 440497.1.1123.peg or 440497.1.243.peg.
- Clonazepam + 3 H+ + 3 NADPH ⇌ 7-Aminoclonazepam + 2 H2O + 3 NADP+ in the cytoplasm. Clonazepam Microbiota nitroreduction, encoded by 440497.1.1123.peg or 440497.1.243.peg.
- Gemcitabine + H2O + H+ → 2,2-Difluorodeoxyuridine + Ammonium in the cytoplasm. Cytidine Deaminase (Gemcitabine), encoded by 440497.1.1013.peg.
- 3 H+ + 3 NADPH + Nitrazepam, Benzalin, Neozepam ⇌ 7-Amino Nitrozepam + 2 H2O + 3 NADP+ in the cytoplasm. Nitrazepam Microbiota nitroreduction, encoded by 440497.1.1123.peg or 440497.1.243.peg.

Genes: 440497.1.1123.peg, 440497.1.243.peg, 440497.1.1013.peg